Nicotinate and nicotinamide metabolism in Lacticaseibacillus rhamnosus
Subsystem of Lactobacillus rhamnosus strain Lrh8 (Tjmoutinho/Lactobacillus), a genome-scale metabolic model of Lacticaseibacillus rhamnosus. It holds 10 reactions and 9 genes.
The model file names no subsystems; reactions are grouped by the subsystem or pathway that their identifiers have in BiGG, VMH, KEGG or MetaCyc, so a group may be only a fragment of its pathway.

1. N-Ribosylnicotinamide:orthophosphate ribosyltransferase (rxn01646_c), EC 2.4.2.1
   Phosphate + N-Ribosylnicotinamide ⇌ H+ + Nicotinamide + Ribose 1-phosphate  (cytosol)
   Genes: 47715_._138_._peg_._2321

2. Nicotinamide amidohydrolase (rxn00938_c), EC 3.5.1.19, 3.5.1.4
   H2O + Nicotinamide → NH3 + Niacin  (cytosol)
   Genes: 47715_._138_._peg_._1137

3. Nicotinate D-ribonucleoside:orthophosphate ribosyltransferase (rxn01647_c), EC 2.4.2.1
   Phosphate + Nicotinate D-ribonucleoside ⇌ H+ + Niacin + Ribose 1-phosphate  (cytosol)
   Genes: 47715_._138_._peg_._2321

4. Nicotinate D-ribonucleotide:diphosphate phosphoribosyltransferase (rxn01265_c), EC 2.4.2.11
   PPi + Nicotinate ribonucleotide ⇌ PRPP + Niacin  (cytosol)
   Genes: 47715_._138_._peg_._1138 or 47715_._138_._peg_._1788

5. Nicotinate-nucleotide:pyrophosphate phosphoribosyltransferase (carboxylating) (rxn02402_c), EC 2.4.2.19
   H+ + PRPP + Quinolinate → CO2 + PPi + Nicotinate ribonucleotide  (cytosol)
   Genes: 47715_._138_._peg_._186

6. ATP:nicotinamide-nucleotide adenylyltransferase (rxn02155_c), EC 2.7.7.1, 2.7.7.18
   ATP + Nicotinate ribonucleotide ⇌ PPi + Deamido-NAD  (cytosol)
   Genes: 47715_._138_._peg_._2253 or 47715_._138_._peg_._2253

7. deamido-NAD+:ammonia ligase (AMP-forming) (rxn00138_c), EC 6.3.1.5, 6.3.5.1
   ATP + NH3 + Deamido-NAD → NAD + PPi + AMP + 2 H+  (cytosol)
   Genes: 47715_._138_._peg_._1786

8. ATP:N-ribosylnicotinamide 5'-phosphotransferase (rxn01671_c), EC 2.7.1.22
   ATP + N-Ribosylnicotinamide ⇌ ADP + H+ + Nicotinamide ribonucleotide  (cytosol)
   Genes: 47715_._138_._peg_._2129

9. ATP:nicotinamide-nucleotide adenylyltransferase (rxn00105_c), EC 2.7.7.1, 2.7.7.18
   ATP + Nicotinamide ribonucleotide ⇌ NAD + PPi  (cytosol)
   Genes: 47715_._138_._peg_._2253

10. ATP:NAD+ 2'-phosphotransferase (rxn00077_c), EC 2.7.1.23
   ATP + NAD ⇌ NADP + ADP + H+  (cytosol)
   Genes: 47715_._138_._peg_._909

Genes: 47715_._138_._peg_._186, 47715_._138_._peg_._1137, 47715_._138_._peg_._2253, 47715_._138_._peg_._2321, 47715_._138_._peg_._1138, 47715_._138_._peg_._1788, 47715_._138_._peg_._2129, 47715_._138_._peg_._909, 47715_._138_._peg_._1786